Transport in Firmicutes bacterium CAG:129
Subsystem of 1263003.0 (lanl/friendlyNets), a genome-scale metabolic model of Firmicutes bacterium CAG:129. It holds 83 reactions and 60 genes.
The model file names no subsystems; reactions are grouped by the subsystem or pathway that their identifiers have in BiGG, VMH, KEGG or MetaCyc, so a group may be only a fragment of its pathway.

1. L-methionine R-oxide transport via ABC system (rxn05614_c0)
   L-methionine R-oxide [extracellular space] + H2O [cytosol] + ATP [cytosol] => L-methionine R-oxide [cytosol] + ADP [cytosol] + Phosphate [cytosol] + H+ [cytosol]
   Genes: CCZ46408.1 and CCZ46406.1

2. Lead (Pb+2) ABC transporter (rxn10344_c0)
   Pb [cytosol] + H2O [cytosol] + ATP [cytosol] => Pb [extracellular space] + ADP [cytosol] + Phosphate [cytosol] + H+ [cytosol]
   Genes: CCZ45789.1 or CCZ46643.1

3. oligopeptide-transporting ATPase (rxn05542_c0), EC 3.6.3.23, 3.A.1.5.-
   L-alanylglycine [extracellular space] + H2O [cytosol] + ATP [cytosol] => L-alanylglycine [cytosol] + ADP [cytosol] + Phosphate [cytosol] + H+ [cytosol]
   Genes: CCZ46578.1

4. Dipeptide transport via ABC system (ala-thr) (rxn05545_c0), EC 3.A.1.5.-
   ala-L-Thr-L [extracellular space] + H2O [cytosol] + ATP [cytosol] => ala-L-Thr-L [cytosol] + ADP [cytosol] + Phosphate [cytosol] + H+ [cytosol]
   Genes: CCZ46578.1

5. Dipeptide transport via ABC system (ala-glu) (rxn05541_c0), EC 3.A.1.5.-
   ala-L-glu-L [extracellular space] + H2O [cytosol] + ATP [cytosol] => ala-L-glu-L [cytosol] + ADP [cytosol] + Phosphate [cytosol] + H+ [cytosol]
   Genes: CCZ46578.1

6. Na+/Proline-L symporter (rxn05221_c0)
   L-Proline [extracellular space] + Na+ [extracellular space] <=> L-Proline [cytosol] + Na+ [cytosol]
   Genes: CCZ45861.1

7. Cadmium-translocating P-type ATPase (rxn05516_c0), EC 3.6.3.3, 3.6.3.46, 3.A.3.-.-
   Cd2+ [cytosol] + H2O [cytosol] + ATP [cytosol] => Cd2+ [extracellular space] + ADP [cytosol] + Phosphate [cytosol] + H+ [cytosol]
   Genes: CCZ45789.1 or CCZ46643.1

8. Na+/glutamate symport (rxn05298_c0)
   L-Glutamate [extracellular space] + Na+ [extracellular space] <=> L-Glutamate [cytosol] + Na+ [cytosol]
   Genes: CCZ46210.1 or CCZ46360.1 or CCZ46192.1 or CCZ46469.1

9. GLUt2 (rxn05297_c0)
   L-Glutamate [extracellular space] + H+ [extracellular space] <=> L-Glutamate [cytosol] + H+ [cytosol]
   Genes: CCZ46192.1

10. nonpolar-amino-acid-transporting ATPase (rxn05161_c0), EC 3.6.3.22
   L-Leucine [extracellular space] + H2O [cytosol] + ATP [cytosol] => L-Leucine [cytosol] + ADP [cytosol] + Phosphate [cytosol] + H+ [cytosol]
   Genes: CCZ46673.1 or CCZ46045.1 or CCZ46014.1 or CCZ46281.1 or CCZ46015.1 or CCZ45533.1 or CCZ45534.1 or CCZ46282.1 or CCZ45535.1 or CCZ45356.1 or CCZ46013.1 or CCZ46894.1 or CCZ46674.1

11. chromate transport out via proton antiport (rxn05526_c0), EC 2.A.51.-.-
   H+ [extracellular space] + chromate [cytosol] <=> chromate [extracellular space] + H+ [cytosol]
   Genes: CCZ46430.1

12. oligopeptide-transporting ATPase (rxn05539_c0), EC 3.6.3.23, 3.A.1.5.-
   Cys-Gly [extracellular space] + H2O [cytosol] + ATP [cytosol] => Cys-Gly [cytosol] + ADP [cytosol] + Phosphate [cytosol] + H+ [cytosol]
   Genes: CCZ46578.1 or CCZ45350.1

13. nickel transport via ABC system (rxn05174_c0), EC 3.6.3.24, 7.2.2.i
   Ni2+ [extracellular space] + H2O [cytosol] + ATP [cytosol] => Ni2+ [cytosol] + ADP [cytosol] + Phosphate [cytosol] + H+ [cytosol]
   Genes: CCZ45351.1

14. potassium irreversible transport via proton symporter (rxn05595_c0), EC 2.A.37.-.-
   K+ [extracellular space] + H+ [extracellular space] <=> K+ [cytosol] + H+ [cytosol]
   Genes: CCZ45400.1

15. oligopeptide-transporting ATPase (rxn05535_c0), EC 3.6.3.23, 3.A.1.5.-
   Gly-Met [extracellular space] + H2O [cytosol] + ATP [cytosol] => Gly-Met [cytosol] + ADP [cytosol] + Phosphate [cytosol] + H+ [cytosol]
   Genes: CCZ46578.1

16. phosphate-transporting ATPase (rxn05145_c0), EC 3.6.3.27, 3.A.1.7.-, 7.3.2.1
   Phosphate [extracellular space] + H2O [cytosol] + ATP [cytosol] => ADP [cytosol] + 2 Phosphate [cytosol] + H+ [cytosol]
   Genes: CCZ45473.1 or CCZ45474.1 or CCZ45475.1 or CCZ45472.1

17. nonpolar-amino-acid-transporting ATPase (rxn05219_c0), EC 3.6.3.22
   L-Methionine [extracellular space] + H2O [cytosol] + ATP [cytosol] => L-Methionine [cytosol] + ADP [cytosol] + Phosphate [cytosol] + H+ [cytosol]
   Genes: (CCZ46408.1 and CCZ46406.1) or CCZ46407.1

18. zinc transport via ABC system (rxn05150_c0), EC 3.A.1.15.-, 7.2.2.s
   Zn2+ [extracellular space] + H2O [cytosol] + ATP [cytosol] => Zn2+ [cytosol] + ADP [cytosol] + Phosphate [cytosol] + H+ [cytosol]
   Genes: CCZ46717.1 or CCZ46718.1 or CCZ46716.1

19. oligopeptide-transporting ATPase (rxn05533_c0), EC 3.6.3.23, 3.A.1.5.-
   ala-L-asp-L [extracellular space] + H2O [cytosol] + ATP [cytosol] => ala-L-asp-L [cytosol] + ADP [cytosol] + Phosphate [cytosol] + H+ [cytosol]
   Genes: CCZ46578.1

20. Gly-Phe ABC transporters (rxn12850_c0), EC 3.A.1.5.-
   Gly-Phe [extracellular space] + H2O [cytosol] + ATP [cytosol] => ADP [cytosol] + Phosphate [cytosol] + H+ [cytosol] + Gly-Phe [cytosol]
   Genes: CCZ46578.1

21. spermidine transport via ABC system (rxn05175_c0), EC 3.6.3.31
   Spermidine [extracellular space] + H2O [cytosol] + ATP [cytosol] => Spermidine [cytosol] + ADP [cytosol] + Phosphate [cytosol] + H+ [cytosol]
   Genes: CCZ46152.1 or CCZ46151.1 or CCZ46153.1 or CCZ45551.1 or CCZ45882.1

22. D-methionine transport via ABC system (rxn05183_c0), EC 7.4.2.j
   D-Methionine [extracellular space] + H2O [cytosol] + ATP [cytosol] => D-Methionine [cytosol] + ADP [cytosol] + Phosphate [cytosol] + H+ [cytosol]
   Genes: CCZ46408.1 and CCZ46406.1

23. Aspartate-H+ symport (rxn05217_c0)
   L-Aspartate [extracellular space] + H+ [extracellular space] <=> L-Aspartate [cytosol] + H+ [cytosol]
   Genes: CCZ46192.1

24. Gly-Cys ABC transporters (rxn12848_c0), EC 3.A.1.5.-
   Gly-Cys [extracellular space] + H2O [cytosol] + ATP [cytosol] => ADP [cytosol] + Phosphate [cytosol] + H+ [cytosol] + Gly-Cys [cytosol]
   Genes: CCZ46578.1 or CCZ45348.1

25. putrescine transport via ABC system (rxn05163_c0), EC 3.6.3.31
   Putrescine [extracellular space] + H2O [cytosol] + ATP [cytosol] => Putrescine [cytosol] + ADP [cytosol] + Phosphate [cytosol] + H+ [cytosol]
   Genes: CCZ46152.1 or CCZ46151.1 or CCZ46153.1 or CCZ45551.1 or CCZ45882.1

26. oligopeptide-transporting ATPase (rxn05547_c0), EC 3.6.3.23, 3.A.1.5.-
   Gly-Gln [extracellular space] + H2O [cytosol] + ATP [cytosol] => ADP [cytosol] + Phosphate [cytosol] + H+ [cytosol] + Gly-Gln [cytosol]
   Genes: CCZ46578.1

27. riboflavin transport in via proton symport (rxn05645_c0)
   Riboflavin [extracellular space] + H+ [extracellular space] <=> H+ [cytosol] + Riboflavin [cytosol]
   Genes: CCZ45453.1

28. glycine transport in via sodium symport (periplasm) (rxn08661_c0)
   Glycine [extracellular space] + Na+ [extracellular space] <=> Glycine [cytosol] + Na+ [cytosol]
   Genes: CCZ46304.1

29. iron (II) transport via diffusion (extracellular to periplasm) (rxn08475_c0)
   Fe2+ [cytosol] <=> Fe2+ [extracellular space]
   Genes: CCZ45380.1 or CCZ46175.1 or CCZ46862.1

30. Maltose-ABC transport (rxn05170_c0), EC 3.6.3.18, 3.6.3.19, 3.A.1.1.-
   Maltose [extracellular space] + H2O [cytosol] + ATP [cytosol] => ADP [cytosol] + Phosphate [cytosol] + H+ [cytosol] + Maltose [cytosol]
   Genes: CCZ45524.1 or CCZ45523.1

31. L-lactate reversible transport via proton symport (rxn05602_c0)
   L-Lactate [extracellular space] + H+ [extracellular space] <=> H+ [cytosol] + L-Lactate [cytosol]
   Genes: CCZ45372.1

32. formate transport in via proton symport (rxn05559_c0)
   Formate [extracellular space] + H+ [extracellular space] <=> Formate [cytosol] + H+ [cytosol]
   Genes: CCZ46411.1

33. Gly-Try ABC transporters (rxn12851_c0), EC 3.A.1.5.-
   Gly-Tyr [extracellular space] + H2O [cytosol] + ATP [cytosol] => ADP [cytosol] + Phosphate [cytosol] + H+ [cytosol] + Gly-Tyr [cytosol]
   Genes: CCZ46578.1

34. Proton sodium antiport (rxn05209_c0)
   H+ [cytosol] + Na+ [extracellular space] <=> H+ [extracellular space] + Na+ [cytosol]
   Genes: ((CCZ46609.1 or CCZ46793.1) and CCZ45345.1) or CCZ45345.1

35. cobalt (Co+2) transport via diffusion (extracellular to periplasm) (rxn08241_c0)
   Co2+ [cytosol] <=> Co2+ [extracellular space]
   Genes: CCZ46012.1

36. L-methionine S-oxide transport via ABC system (rxn05613_c0)
   L-Methionine S-oxide [extracellular space] + H2O [cytosol] + ATP [cytosol] => L-Methionine S-oxide [cytosol] + ADP [cytosol] + Phosphate [cytosol] + H+ [cytosol]
   Genes: CCZ46408.1 and CCZ46406.1

37. Mercury (Hg+2) ABC transporter (periplasm) (rxn08715_c0)
   Hg2+ [cytosol] + H2O [cytosol] + ATP [cytosol] => Hg2+ [extracellular space] + ADP [cytosol] + Phosphate [cytosol] + H+ [cytosol]
   Genes: CCZ45789.1 or CCZ46643.1

38. oligopeptide-transporting ATPase (rxn05544_c0), EC 3.6.3.23, 3.A.1.5.-
   Ala-Leu [extracellular space] + H2O [cytosol] + ATP [cytosol] => ADP [cytosol] + Phosphate [cytosol] + H+ [cytosol] + Ala-Leu [cytosol]
   Genes: CCZ46578.1

39. oligopeptide-transporting ATPase (rxn05537_c0), EC 3.6.3.23
   gly-asp-L [extracellular space] + H2O [cytosol] + ATP [cytosol] => ADP [cytosol] + Phosphate [cytosol] + H+ [cytosol] + gly-asp-L [cytosol]
   Genes: CCZ46578.1

40. phosphate transport in/out via three Na+ symporter (rxn05313_c0), EC 2.A.58.-.-
   Phosphate [extracellular space] + 3 Na+ [extracellular space] <=> Phosphate [cytosol] + 3 Na+ [cytosol]
   Genes: CCZ46871.1 or CCZ46485.1

41. Dipeptide transport via ABC system (gly-pro-L) (rxn05538_c0), EC 3.A.1.5.-
   gly-pro-L [extracellular space] + H2O [cytosol] + ATP [cytosol] => ADP [cytosol] + Phosphate [cytosol] + H+ [cytosol] + gly-pro-L [cytosol]
   Genes: CCZ46578.1

42. sulfate transport in via proton symport (rxn05651_c0), EC 2.A.53.-.-
   Sulfate [extracellular space] + H+ [extracellular space] <=> Sulfate [cytosol] + H+ [cytosol]
   Genes: CCZ46284.1

43. Gly-Leu ABC transporters (rxn12849_c0), EC 3.A.1.5.-
   Gly-Leu [extracellular space] + H2O [cytosol] + ATP [cytosol] => ADP [cytosol] + Phosphate [cytosol] + H+ [cytosol] + Gly-Leu [cytosol]
   Genes: CCZ46578.1

44. nonpolar-amino-acid-transporting ATPase (rxn05179_c0), EC 3.6.3.22
   L-Isoleucine [extracellular space] + H2O [cytosol] + ATP [cytosol] => ADP [cytosol] + Phosphate [cytosol] + H+ [cytosol] + L-Isoleucine [cytosol]
   Genes: CCZ46281.1 or CCZ46015.1 or CCZ45533.1 or CCZ46673.1 or CCZ46045.1 or CCZ46014.1 or CCZ46282.1 or CCZ45534.1 or CCZ45535.1 or CCZ45356.1 or CCZ46013.1 or CCZ46894.1 or CCZ46674.1

45. Biotin ABC transporter (rxn05223_c0)
   BIOT [extracellular space] + H2O [cytosol] + ATP [cytosol] => ADP [cytosol] + Phosphate [cytosol] + H+ [cytosol] + BIOT [cytosol]
   Genes: CCZ46886.1

46. potassium transport out via proton antiport (rxn05596_c0), EC 2.A.37.-.-
   H+ [extracellular space] + K+ [cytosol] <=> H+ [cytosol] + K+ [extracellular space]
   Genes: CCZ45399.1

47. Dipeptide transport via ABC system (gly-glu) (rxn05534_c0)
   gly-glu-L [extracellular space] + H2O [cytosol] + ATP [cytosol] => ADP [cytosol] + Phosphate [cytosol] + H+ [cytosol] + gly-glu-L [cytosol]
   Genes: CCZ46578.1

48. oligopeptide-transporting ATPase (rxn05540_c0), EC 3.6.3.23, 3.A.1.5.-
   Ala-Gln [extracellular space] + H2O [cytosol] + ATP [cytosol] => ADP [cytosol] + Phosphate [cytosol] + H+ [cytosol] + Ala-Gln [cytosol]
   Genes: CCZ46578.1

49. Uracil permease (rxn05197_c0), EC 2.A.40.-.-
   Uracil [extracellular space] + H+ [extracellular space] <=> H+ [cytosol] + Uracil [cytosol]
   Genes: CCZ46747.1

50. Dipeptide transport via ABC system (met-ala) (rxn05536_c0), EC 3.A.1.5.-
   met-L-ala-L [extracellular space] + H2O [cytosol] + ATP [cytosol] => ADP [cytosol] + Phosphate [cytosol] + H+ [cytosol] + met-L-ala-L [cytosol]
   Genes: CCZ46578.1

51. nonpolar-amino-acid-transporting ATPase (rxn05168_c0), EC 3.6.3.22
   L-Valine [extracellular space] + H2O [cytosol] + ATP [cytosol] => ADP [cytosol] + Phosphate [cytosol] + H+ [cytosol] + L-Valine [cytosol]
   Genes: CCZ46281.1 or CCZ46015.1 or CCZ45533.1 or CCZ46673.1 or CCZ46045.1 or CCZ46014.1 or CCZ46282.1 or CCZ45534.1 or CCZ45535.1 or CCZ45356.1 or CCZ46013.1 or CCZ46894.1 or CCZ46674.1

52. Dipeptide transport via ABC system (gly-asn) (rxn05546_c0), EC 3.A.1.5.-
   gly-asn-L [extracellular space] + H2O [cytosol] + ATP [cytosol] => gly-asn-L [cytosol] + ADP [cytosol] + Phosphate [cytosol] + H+ [cytosol]
   Genes: CCZ46578.1

53. oligopeptide-transporting ATPase (rxn05543_c0), EC 3.6.3.23, 3.A.1.5.-
   Ala-His [extracellular space] + H2O [cytosol] + ATP [cytosol] => ADP [cytosol] + Phosphate [cytosol] + H+ [cytosol] + Ala-His [cytosol]
   Genes: CCZ46578.1

54. D-alanyl-D-alanine (DalaDala) transport via ABC system (periplasm) (rxn08098_c0), EC 3.6.3.23
   Ala-Ala [extracellular space] + H2O [cytosol] + ATP [cytosol] => ADP [cytosol] + Phosphate [cytosol] + H+ [cytosol] + Ala-Ala [cytosol]
   Genes: CCZ46578.1 or CCZ45350.1

55. H2Ot5 (rxn05319_c0)
   H2O [cytosol] => H2O [extracellular space]

56. ATP phosphohydrolase (ferric-ion-transporting) (rxn05195_c0), EC 3.6.3.30, 7.2.2.e
   fe3 [extracellular space] + H2O [cytosol] + ATP [cytosol] => fe3 [cytosol] + ADP [cytosol] + Phosphate [cytosol] + H+ [cytosol]

57. CO2 transporter via diffusion (rxn05467_c0)
   CO2 [extracellular space] <=> CO2 [cytosol]

58. ADNt2r (rxn05318_c0)
   H+ [extracellular space] + Adenosine [extracellular space] => H+ [cytosol] + Adenosine [cytosol]

59. CoA transporter (rxn10832_c0)
   CoA [extracellular space] => CoA [cytosol]

60. calcium transport in/out via proton antiporter (rxn05514_c0), EC 2.A.19.-.-
   Ca2+ [extracellular space] + H+ [cytosol] => Ca2+ [cytosol] + H+ [extracellular space]

61. Xanthosine transport via proton symport (rxn05680_c0)
   H+ [extracellular space] + Xanthosine [extracellular space] => H+ [cytosol] + Xanthosine [cytosol]

62. Transport of 7,8-diaminononanoate, extracellular (rxn09689_c0)
   7-8-Diaminononanoate [cytosol] + H+ [cytosol] => H+ [extracellular space] + 7-8-Diaminononanoate [extracellular space]

63. Transport of deoxyadenosine, extracellular (rxn05317_c0)
   H+ [extracellular space] + Deoxyadenosine [extracellular space] => H+ [cytosol] + Deoxyadenosine [cytosol]

64. Heme transport via ABC system (rxn05148_c0)
   H2O [cytosol] + ATP [cytosol] + Heme [extracellular space] => ADP [cytosol] + Phosphate [cytosol] + Heme [cytosol] + H+ [cytosol]

65. Thiamine transporter (rxn09657_c0)
   H+ [extracellular space] + Thiamin [extracellular space] => H+ [cytosol] + Thiamin [cytosol]

66. L-lysine transport in via proton symport (periplasm) (rxn08854_c0)
   L-Lysine [extracellular space] + H+ [extracellular space] => L-Lysine [cytosol] + H+ [cytosol]

67. L-tryptophan transport in via proton symport (rxn05663_c0), EC 2.A.3.1.-
   L-Tryptophan [extracellular space] + H+ [extracellular space] => L-Tryptophan [cytosol] + H+ [cytosol]

68. manganese transport in via proton symport (rxn05618_c0), EC 2.A.55.-.-
   Mn2+ [extracellular space] + H+ [extracellular space] => Mn2+ [cytosol] + H+ [cytosol]

69. Transport of 8-amino-7-oxononanoate, extracellular (rxn09701_c0)
   H+ [extracellular space] + 8-Amino-7-oxononanoate [extracellular space] => H+ [cytosol] + 8-Amino-7-oxononanoate [cytosol]

70. M-diaminopimelic acid ABC transport (periplasm) (rxn08304_c0), EC 7.4.2.-
   H2O [cytosol] + ATP [cytosol] + meso-2,6-Diaminopimelate [extracellular space] => ADP [cytosol] + Phosphate [cytosol] + H+ [cytosol] + meso-2,6-Diaminopimelate [cytosol]

71. folate transport via proton simport (rxn05255_c0)
   H+ [extracellular space] + Folate [extracellular space] => H+ [cytosol] + Folate [cytosol]

72. 2obut transporter (mitochondrial) (rxn13195_c0)
   2-Oxobutyrate [cytosol] => 2-Oxobutyrate [extracellular space]

73. 1,2 diacylglycerol transport via flipping (periplasm to cytoplasm, n-C18:0) (rxn07917_c0)
   1,2-Diacyl-sn-glycerol dioctadecanoyl [extracellular space] => 1,2-Diacyl-sn-glycerol dioctadecanoyl [cytosol]

74. ATP phosphohydrolase (disaccharide-importing) (rxn18575_c0), EC 3.6.3.18
   H2O [cytosol] + ATP [cytosol] + Sucrose [extracellular space] => ADP [cytosol] + Phosphate [cytosol] + H+ [cytosol] + Sucrose [cytosol]

75. Chloride/proton antiport (rxn08233_c0)
   H+ [cytosol] + 2 Cl- [extracellular space] => H+ [extracellular space] + 2 Cl- [cytosol]

76. Nitrate reductase (Ubiquinol-8) (rxn10120_c0), EC 1.7.99.4
   H+ [extracellular space] + Nitrate [cytosol] + Ubiquinol-8 [cytosol] => H2O [cytosol] + Nitrite [cytosol] + Ubiquinone-8 [cytosol]

77. Copper transport via ABC system (rxn10481_c0)
   Cu2+ [extracellular space] + H2O [cytosol] + ATP [cytosol] => Cu2+ [cytosol] + ADP [cytosol] + Phosphate [cytosol] + H+ [cytosol]
   Genes: CCZ45789.1 or CCZ46643.1

78. Copper-transporting ATPase (rxn05528_c0), EC 3.6.3.-, 3.6.3.4, 3.A.3.-.-
   H2O [cytosol] + ATP [cytosol] + Cu2+ [cytosol] => ADP [cytosol] + Phosphate [cytosol] + Cu2+ [extracellular space] + H+ [cytosol]
   Genes: CCZ45789.1 or CCZ46643.1

79. magnesium transport in/out via permease (no H+) (rxn05616_c0), EC 1.A.35.-.-
   Mg [cytosol] <=> Mg [extracellular space]
   Genes: CCZ46012.1

80. Mg2+-importing ATPase (rxn08924_c0), EC 3.6.3.2, 7.2.2.m
   H2O [cytosol] + ATP [cytosol] + Mg [extracellular space] => ADP [cytosol] + Phosphate [cytosol] + H+ [cytosol] + Mg [cytosol]

81. magnesium (Mg+2) transport in/out via proton antiport (periplasm) (rxn08921_c0)
   2 H+ [cytosol] + Mg [extracellular space] => 2 H+ [extracellular space] + Mg [cytosol]

82. cytochrome-aa oxidase (2 protons translocated) (rxn14424_c0)
   cytochrome-aa-red [cytosol] + 0.5 O2 [cytosol] + 4 H+ [cytosol] => cytochrome-aa-ox [cytosol] + H2O [cytosol] + 2 H+ [extracellular space]

83. cytochrome-aa reductase (menaquinol: 2 protons) (rxn14423_c0)
   Menaquinol 8 [cytosol] + cytochrome-aa-ox [cytosol] => 2 H+ [extracellular space] + Menaquinone 8 [cytosol] + cytochrome-aa-red [cytosol]

Genes: CCZ46408.1, CCZ46406.1, CCZ45789.1, CCZ46643.1, CCZ46578.1, CCZ45861.1, CCZ46210.1, CCZ46360.1, CCZ46192.1, CCZ46469.1, CCZ46673.1, CCZ46045.1, CCZ46014.1, CCZ46281.1, CCZ46015.1, CCZ45533.1, CCZ45534.1, CCZ46282.1, CCZ45535.1, CCZ45356.1, CCZ46013.1, CCZ46894.1, CCZ46674.1, CCZ46430.1, CCZ45350.1, CCZ45351.1, CCZ45400.1, CCZ45473.1, CCZ45474.1, CCZ45475.1, CCZ45472.1, CCZ46407.1, CCZ46717.1, CCZ46718.1, CCZ46716.1, CCZ46152.1, CCZ46151.1, CCZ46153.1, CCZ45551.1, CCZ45882.1, CCZ45348.1, CCZ45453.1, CCZ46304.1, CCZ45380.1, CCZ46175.1, CCZ46862.1, CCZ45524.1, CCZ45523.1, CCZ45372.1, CCZ46411.1, CCZ46609.1, CCZ46793.1, CCZ45345.1, CCZ46012.1, CCZ46871.1, CCZ46485.1, CCZ46284.1, CCZ46886.1, CCZ45399.1, CCZ46747.1